Exopolysaccharide biosynthesis - Leisingera sp. NJS201
KEGG pathway lev00543
Organism: Leisingera sp. NJS201 (Prokaryotes > Bacteria > Alphaproteobacteria > Leisingera)
Genes are placed on KEGG's reference pathway by orthology. The organism may not use every step.
Class: Metabolism > Glycan biosynthesis and metabolism

Genes:
cysE (ETW23_10330): serine O-acetyltransferase [K00640; EC 2.3.1.30]
ETW23_21985: sugar transferase [K16566]
ETW23_22115: glycosyltransferase family 2 protein [K16557; EC 2.4.-.-]
